Cardiolipin Biosynthesis CL(a-13:0/i-17:0/a-15:0/18:2(9Z,11Z)) (SMP0046904, PW047810)

Organism: Homo sapiens
Category: Disease

Description
Cardiolipin (CL) is an important component of the inner mitochondrial membrane where it constitutes about 20% of the total lipid composition. It is essential for the optimal function of numerous enzymes that are involved in mitochondrial energy metabolism. (Wikipedia) Cardiolipin biosynthesis occurs mainly in the mitochondria, but there also exists an alternative synthesis route for CDP-diacylglycerol that takes place in the endoplasmic reticulum. This second route may supplement this pathway. All membrane-localized enzymes are coloured dark green in the image. First, dihydroxyacetone phosphate (or glycerone phosphate) from glycolysis is used by the cytosolic enzyme glycerol-3-phosphate dehydrogenase [NAD(+)] to synthesize sn-glycerol 3-phosphate. Second, the mitochondrial outer membrane enzyme glycerol-3-phosphate acyltransferase esterifies an acyl-group to the sn-1 position of sn-glycerol 3-phosphate to form 1-acyl-sn-glycerol 3-phosphate (lysophosphatidic acid or LPA). Third, the enzyme 1-acyl-sn-glycerol-3-phosphate acyltransferase converts LPA into phosphatidic acid (PA or 1,2-diacyl-sn-glycerol 3-phosphate) by esterifying an acyl-group to the sn-2 position of the glycerol backbone. PA is then transferred to the inner mitochondrial membrane to continue cardiolipin synthesis. Fourth, magnesium-dependent phosphatidate cytidylyltransferase catalyzes the conversion of PA into CDP-diacylglycerol. Fifth, CDP-diacylglycerol--glycerol-3-phosphate 3-phosphatidyltransferase synthesizes phosphatidylglycerophosphate (PGP). Sixth, phosphatidylglycerophosphatase and protein-tyrosine phosphatase dephosphorylates PGP to form phosphatidylglycerol (PG). Last, cardiolipin synthase catalyzes the synthesis of cardiolipin by transferring a phosphatidyl group from a second CDP-diacylglycerol to PG. It requires a divalent metal cation cofactor. Newly synthesized cardiolipins undergo remodeling, a process carried out by the enzyme tafazzin. A mutated tafazzin gene disrupts this post-synthetic remodeling and causes Barth syndrome (BTHS), an X-linked human disease (PMID: 16973164). BTHS patients seem to lack acyl specificity and consequently, many potential cardiolipin species can exist (PMID: 16226238).

Reactions and transport
1. NADH + Dihydroxyacetone phosphate + Hydrogen Ion => NAD + Glycerol 3-phosphate; catalysed by Glycerol-3-phosphate dehydrogenase [NAD(+)], cytoplasmic (GPD1)
2. Anteisotridecanoyl-CoA + Glycerol 3-phosphate => Coenzyme A + LPA(a-13:0/0:0); catalysed by Glycerol-3-phosphate acyltransferase 1, mitochondrial (GPAM)
3. Isoheptadecanoyl-CoA + LPA(a-13:0/0:0) => Coenzyme A + PA(a-13:0/i-17:0); catalysed by 1-acyl-sn-glycerol-3-phosphate acyltransferase epsilon (AGPAT5)
4. Cytidine triphosphate + PA(a-13:0/i-17:0) => CDP-DG(a-13:0/i-17:0) + Pyrophosphate; catalysed by Phosphatidate cytidylyltransferase 2 (CDS2); EC 2.7.7.41
5. CDP-DG(a-13:0/i-17:0) + Glycerol 3-phosphate => Cytidine monophosphate + PGP(a-13:0/i-17:0); catalysed by CDP-diacylglycerol--glycerol-3-phosphate 3-phosphatidyltransferase, mitochondrial (PGS1); EC 2.7.8.5
6. Water + PGP(a-13:0/i-17:0) => Phosphate + PG(a-13:0/i-17:0); catalysed by Phosphatidylglycerophosphatase and protein-tyrosine phosphatase 1 (PTPMT1)
7. CDP-DG(a-15:0/18:2(9Z,11Z)) + PG(a-13:0/i-17:0) => Cytidine monophosphate + CL(a-13:0/i-17:0/a-15:0/18:2(9Z,11Z)); catalysed by Cardiolipin synthase (CRLS1)

Linked pathways
Glycolysis via Dihydroxyacetone phosphate

Proteins
Phosphatidate cytidylyltransferase 2 (CDS2, O95674); Cardiolipin synthase (CRLS1, Q9UJA2); CDP-diacylglycerol--glycerol-3-phosphate 3-phosphatidyltransferase, mitochondrial (PGS1, Q32NB8); Glycerol-3-phosphate acyltransferase 1, mitochondrial (GPAM, Q9HCL2); Glycerol-3-phosphate dehydrogenase [NAD(+)], cytoplasmic (GPD1, P21695); Phosphatidylglycerophosphatase and protein-tyrosine phosphatase 1 (PTPMT1, Q8WUK0); 1-acyl-sn-glycerol-3-phosphate acyltransferase epsilon (AGPAT5, Q9NUQ2)

Metabolites
Anteisotridecanoyl-CoA; CDP-DG(a-13:0/i-17:0); CDP-DG(a-15:0/18:2(9Z,11Z)); CL(a-13:0/i-17:0/a-15:0/18:2(9Z,11Z)); Coenzyme A; Cytidine monophosphate; Cytidine triphosphate; Dihydroxyacetone phosphate; Glycerol 3-phosphate; Hydrogen Ion; Isoheptadecanoyl-CoA; LPA(a-13:0/0:0); NAD; NADH; PA(a-13:0/i-17:0); PG(a-13:0/i-17:0); PGP(a-13:0/i-17:0); Phosphate; Pyrophosphate; Water

References
PMID 16678169, PMID 21173190, PMID 22409430, PMID 18238778, PMID 16460752, PMID 24549054, PMID 7772607, PMID 14702039, PMID 17974005